# Biosynthesis of amino acids - Sellimonas catena
KEGG pathway scaz01230
Organism: Sellimonas catena (Prokaryotes > Bacteria > Clostridia > Sellimonas)
Projected from a reference pathway through KEGG orthologs, so not all of it need apply to this organism.
Only part of this genome's gene assignments is listed here.
Class: Pathway map

[Valine/isoleucine biosynthesis, pyruvate => valine / 2-oxobutanoate => isoleucine (module M00019, complete in this genome)]
Step 1: Pyruvate => (S)-2-Acetolactate. (S)-2-Acetolactate + CO2 <=> 2 Pyruvate (R00226, EC 2.2.1.6). Catalysed by acetolactate synthase I/II/III large subunit: ilvB (ACI3DN_12235), ilvB (ACI3DN_15220); acetolactate synthase I/III small subunit: ilvN (ACI3DN_12240), ilvN (ACI3DN_17980).
Step 2: (S)-2-Acetolactate <=> 3-Hydroxy-3-methyl-2-oxobutanoic acid (R05071, EC 1.1.1.86). Catalysed by ketol-acid reductoisomerase: ilvC (ACI3DN_17975).
Step 3: 3-Hydroxy-3-methyl-2-oxobutanoic acid => (R)-2,3-Dihydroxy-3-methylbutanoate. (R)-2,3-Dihydroxy-3-methylbutanoate + NADP+ <=> 3-Hydroxy-3-methyl-2-oxobutanoic acid + NADPH + H+ (R04440, EC 1.1.1.86). Catalysed by ketol-acid reductoisomerase: ilvC.
Alternative to steps 2-3: (S)-2-Acetolactate => (R)-2,3-Dihydroxy-3-methylbutanoate. (R)-2,3-Dihydroxy-3-methylbutanoate + NADP+ <=> (S)-2-Acetolactate + NADPH + H+ (R04439, EC 1.1.1.86). Catalysed by ketol-acid reductoisomerase: ilvC.
Step 4: (R)-2,3-Dihydroxy-3-methylbutanoate => 3-Methyl-2-oxobutanoic acid. (R)-2,3-Dihydroxy-3-methylbutanoate <=> 3-Methyl-2-oxobutanoic acid + H2O (R04441, EC 4.2.1.9). Catalysed by dihydroxy-acid dehydratase: ilvD (ACI3DN_07325), ilvD (ACI3DN_15225).
Step 5: 3-Methyl-2-oxobutanoic acid <=> L-Valine. L-Valine + 2-Oxoglutarate <=> 3-Methyl-2-oxobutanoic acid + L-Glutamate (R01214, EC 2.6.1.42). Catalysed by branched-chain amino acid aminotransferase: ACI3DN_12245.
Step 6: New starting compound: 2-Oxobutanoate => (S)-2-Aceto-2-hydroxybutanoate. Pyruvate + 2-Oxobutanoate <=> (S)-2-Aceto-2-hydroxybutanoate + CO2 (R08648, EC 2.2.1.6). Catalysed by acetolactate synthase I/II/III large subunit: ilvB; acetolactate synthase I/III small subunit: ilvN.
Step 7: (S)-2-Aceto-2-hydroxybutanoate <=> (R)-3-Hydroxy-3-methyl-2-oxopentanoate (R05069, EC 1.1.1.86). Catalysed by ketol-acid reductoisomerase: ilvC.
Step 8: (R)-3-Hydroxy-3-methyl-2-oxopentanoate => (R)-2,3-Dihydroxy-3-methylpentanoate. (R)-2,3-Dihydroxy-3-methylpentanoate + NADP+ <=> (R)-3-Hydroxy-3-methyl-2-oxopentanoate + NADPH + H+ (R05068, EC 1.1.1.86). Catalysed by ketol-acid reductoisomerase: ilvC.
Step 9: (R)-2,3-Dihydroxy-3-methylpentanoate => (S)-3-Methyl-2-oxopentanoic acid. (R)-2,3-Dihydroxy-3-methylpentanoate <=> (S)-3-Methyl-2-oxopentanoic acid + H2O (R05070, EC 4.2.1.9). Catalysed by dihydroxy-acid dehydratase: ilvD.
Step 10: (S)-3-Methyl-2-oxopentanoic acid <=> L-Isoleucine. L-Isoleucine + 2-Oxoglutarate <=> (S)-3-Methyl-2-oxopentanoic acid + L-Glutamate (R02199, EC 2.6.1.42). Catalysed by branched-chain amino acid aminotransferase: ACI3DN_12245.

[Glycolysis, core module involving three-carbon compounds (module M00002, complete in this genome)]
Step 1: Glycerone phosphate <=> D-Glyceraldehyde 3-phosphate. D-Glyceraldehyde 3-phosphate <=> Glycerone phosphate (R01015, EC 5.3.1.1). Catalysed by triosephosphate isomerase (TIM): tpiA (ACI3DN_17430).
Step 2: D-Glyceraldehyde 3-phosphate <=> 3-Phospho-D-glyceroyl phosphate. D-Glyceraldehyde 3-phosphate + Orthophosphate + NAD+ <=> 3-Phospho-D-glyceroyl phosphate + NADH + H+ (R01061, EC 1.2.1.12). Catalysed by glyceraldehyde 3-phosphate dehydrogenase (phosphorylating): gap (ACI3DN_17440).
Step 3: 3-Phospho-D-glyceroyl phosphate <=> 3-Phospho-D-glycerate. Reaction R01512.
Step 4: 3-Phospho-D-glycerate <=> 2-Phospho-D-glycerate. 2-Phospho-D-glycerate <=> 3-Phospho-D-glycerate (R01518, EC 5.4.2.12). Catalysed by 2,3-bisphosphoglycerate-independent phosphoglycerate mutase: gpmI (ACI3DN_17420).
Step 5: 2-Phospho-D-glycerate <=> Phosphoenolpyruvate. 2-Phospho-D-glycerate <=> Phosphoenolpyruvate + H2O (R00658, EC 4.2.1.11). Catalysed by enolase 1/2/3: eno (ACI3DN_00385).
Step 6: Phosphoenolpyruvate => Pyruvate. ATP + Pyruvate <=> ADP + Phosphoenolpyruvate (R00200, EC 2.7.1.40). Catalysed by pyruvate kinase: pyk (ACI3DN_17395).

[Pentose phosphate pathway, non-oxidative phase, fructose-6P => ribose-5P (module M00007, complete in this genome)]
Step 1: D-Fructose 6-phosphate + D-Glyceraldehyde 3-phosphate <=> D-Erythrose 4-phosphate + D-Xylulose 5-phosphate (R01067, EC 2.2.1.1). Catalysed by transketolase: ACI3DN_06885.
Step 2: D-Erythrose 4-phosphate + D-Fructose 6-phosphate <=> Sedoheptulose 7-phosphate + D-Glyceraldehyde 3-phosphate. Sedoheptulose 7-phosphate + D-Glyceraldehyde 3-phosphate <=> D-Erythrose 4-phosphate + D-Fructose 6-phosphate (R08575, EC 2.2.1.2). Catalysed by transaldolase: fsa (ACI3DN_06875).
Step 3: Sedoheptulose 7-phosphate + D-Glyceraldehyde 3-phosphate <=> D-Ribose 5-phosphate + D-Xylulose 5-phosphate (R01641, EC 2.2.1.1). Catalysed by transketolase: ACI3DN_06885.
Step 4: D-Xylulose 5-phosphate <=> D-Ribulose 5-phosphate. D-Ribulose 5-phosphate <=> D-Xylulose 5-phosphate (R01529, EC 5.1.3.1). Catalysed by ribulose-phosphate 3-epimerase: rpe (ACI3DN_11490).
Step 5: D-Ribulose 5-phosphate <=> D-Ribose 5-phosphate. D-Ribose 5-phosphate <=> D-Ribulose 5-phosphate (R01056, EC 5.3.1.6). Catalysed by ribose 5-phosphate isomerase B: rpiB (ACI3DN_03700).

[Lysine biosynthesis, DAP aminotransferase pathway, aspartate => lysine (module M00527, complete in this genome)]
Step 1: L-Aspartate => 4-Phospho-L-aspartate. Reaction R00480.
Step 2: 4-Phospho-L-aspartate => L-Aspartate 4-semialdehyde. L-Aspartate 4-semialdehyde + Orthophosphate + NADP+ <=> 4-Phospho-L-aspartate + NADPH + H+ (R02291, EC 1.2.1.11). Catalysed by aspartate-semialdehyde dehydrogenase: asd (ACI3DN_17520).
Step 3: L-Aspartate 4-semialdehyde => (2S,4S)-4-Hydroxy-2,3,4,5-tetrahydrodipicolinate. Reaction R10147.
Step 4: (2S,4S)-4-Hydroxy-2,3,4,5-tetrahydrodipicolinate => 2,3,4,5-Tetrahydrodipicolinate. 2,3,4,5-Tetrahydrodipicolinate + NAD+ + H2O <=> (2S,4S)-4-Hydroxy-2,3,4,5-tetrahydrodipicolinate + NADH + H+ (R04198, EC 1.17.1.8). Catalysed by 4-hydroxy-tetrahydrodipicolinate reductase: dapB (ACI3DN_18835). Alternatively: 2,3,4,5-Tetrahydrodipicolinate + NADP+ + H2O <=> (2S,4S)-4-Hydroxy-2,3,4,5-tetrahydrodipicolinate + NADPH + H+ (R04199, EC 1.17.1.8). Catalysed by 4-hydroxy-tetrahydrodipicolinate reductase: dapB.
Step 5: 2,3,4,5-Tetrahydrodipicolinate => LL-2,6-Diaminoheptanedioate. Reaction R07613.
Step 6: LL-2,6-Diaminoheptanedioate <=> meso-2,6-Diaminoheptanedioate (R02735, EC 5.1.1.7). Catalysed by diaminopimelate epimerase: dapF (ACI3DN_10840).
Step 7: meso-2,6-Diaminoheptanedioate => L-Lysine. Reaction R00451.

[Cysteine biosynthesis, serine => cysteine (module M00021, complete in this genome)]
Step 1: L-Serine => O-Acetyl-L-serine. L-Serine + Acetyl-CoA <=> O-Acetyl-L-serine + CoA (R00586, EC 2.3.1.30). Catalysed by serine O-acetyltransferase: epsC (ACI3DN_02235).
Step 2: O-Acetyl-L-serine + Hydrogen sulfide => L-Cysteine. O-Acetyl-L-serine + Hydrogen sulfide <=> L-Cysteine + Acetate (R00897, EC 2.5.1.47). Catalysed by cysteine synthase: cysK (ACI3DN_00060), cysK (ACI3DN_09045).

[Formaldehyde assimilation, ribulose monophosphate pathway (module M00345, complete in this genome)]
Step 1: D-Ribulose 5-phosphate + Formaldehyde <=> D-arabino-Hex-3-ulose 6-phosphate. Reaction R05338.
Step 2: D-arabino-Hex-3-ulose 6-phosphate <=> D-Fructose 6-phosphate (R05339, EC 5.3.1.27). Catalysed by 6-phospho-3-hexuloisomerase: hxlB (ACI3DN_07305).
Step 3: D-Fructose 6-phosphate <=> D-Fructose 1,6-bisphosphate. ATP + D-Fructose 6-phosphate <=> ADP + D-Fructose 1,6-bisphosphate (R00756, EC 2.7.1.11). Catalysed by 6-phosphofructokinase 1: pfkA (ACI3DN_08160); ATP-dependent phosphofructokinase / diphosphate-dependent phosphofructokinase: ACI3DN_00630, ACI3DN_06850.
Step 4: D-Fructose 1,6-bisphosphate <=> D-Glyceraldehyde 3-phosphate. Reaction R01068.

[Shikimate pathway, phosphoenolpyruvate + erythrose-4P => chorismate (module M00022, partly present)]
Step 1: Phosphoenolpyruvate + D-Erythrose 4-phosphate => 2-Dehydro-3-deoxy-D-arabino-heptonate 7-phosphate. Phosphoenolpyruvate + D-Erythrose 4-phosphate + H2O <=> 2-Dehydro-3-deoxy-D-arabino-heptonate 7-phosphate + Orthophosphate (R01826, EC 2.5.1.54). Catalysed by 3-deoxy-7-phosphoheptulonate synthase: aroF (ACI3DN_15200).
Step 2: 2-Dehydro-3-deoxy-D-arabino-heptonate 7-phosphate => 3-Dehydroquinate. 2-Dehydro-3-deoxy-D-arabino-heptonate 7-phosphate <=> 3-Dehydroquinate + Orthophosphate (R03083, EC 4.2.3.4). Catalysed by 3-dehydroquinate synthase: aroB (ACI3DN_15195).
Step 3: 3-Dehydroquinate => 3-Dehydroshikimate. 3-Dehydroquinate <=> 3-Dehydroshikimate + H2O (R03084, EC 4.2.1.10). Catalysed by 3-dehydroquinate dehydratase I: aroD (ACI3DN_14970).
Step 4: 3-Dehydroshikimate => Shikimate. Reaction R02413.
Step 5: Shikimate => Shikimate 3-phosphate. Reaction R02412.
Step 6: Shikimate 3-phosphate => 5-O-(1-Carboxyvinyl)-3-phosphoshikimate. Phosphoenolpyruvate + Shikimate 3-phosphate <=> Orthophosphate + 5-O-(1-Carboxyvinyl)-3-phosphoshikimate (R03460, EC 2.5.1.19). Catalysed by 3-phosphoshikimate 1-carboxyvinyltransferase: aroA (ACI3DN_18560).
Step 7: 5-O-(1-Carboxyvinyl)-3-phosphoshikimate => Chorismate. 5-O-(1-Carboxyvinyl)-3-phosphoshikimate <=> Chorismate + Orthophosphate (R01714, EC 4.2.3.5). Catalysed by chorismate synthase: aroC (ACI3DN_15250).

[Histidine biosynthesis, PRPP => histidine (module M00026, partly present)]
Step 1: 5-Phospho-alpha-D-ribose 1-diphosphate => 1-(5-Phospho-D-ribosyl)-ATP. 1-(5-Phospho-D-ribosyl)-ATP + Diphosphate <=> ATP + 5-Phospho-alpha-D-ribose 1-diphosphate (R01071, EC 2.4.2.17). Catalysed by ATP phosphoribosyltransferase: hisG (ACI3DN_13815); ATP phosphoribosyltransferase regulatory subunit: hisZ (ACI3DN_13820).
Step 2: 1-(5-Phospho-D-ribosyl)-ATP => Phosphoribosyl-AMP. Reaction R04035.
Step 3: Phosphoribosyl-AMP => 5-(5-Phospho-D-ribosylaminoformimino)-1-(5-phosphoribosyl)-imidazole-4-carboxamide. Reaction R04037.
Step 4: 5-(5-Phospho-D-ribosylaminoformimino)-1-(5-phosphoribosyl)-imidazole-4-carboxamide <=> N-(5'-Phospho-D-1'-ribulosylformimino)-5-amino-1-(5''-phospho-D-ribosyl)-4-imidazolecarboxamide (R04640, EC 5.3.1.16). Catalysed by phosphoribosylformimino-5-aminoimidazole carboxamide ribotide isomerase: hisA (ACI3DN_18825).
Step 5: N-(5'-Phospho-D-1'-ribulosylformimino)-5-amino-1-(5''-phospho-D-ribosyl)-4-imidazolecarboxamide => D-erythro-1-(Imidazol-4-yl)glycerol 3-phosphate. N-(5'-Phospho-D-1'-ribulosylformimino)-5-amino-1-(5''-phospho-D-ribosyl)-4-imidazolecarboxamide + L-Glutamine <=> D-erythro-1-(Imidazol-4-yl)glycerol 3-phosphate + 1-(5'-Phosphoribosyl)-5-amino-4-imidazolecarboxamide + L-Glutamate (R04558, EC 4.3.2.10). Catalysed by imidazole glycerol-phosphate synthase subunit HisF: hisF (ACI3DN_00235), hisIE (ACI3DN_13800); imidazole glycerol-phosphate synthase subunit HisH: hisH (ACI3DN_00240).
Step 6: D-erythro-1-(Imidazol-4-yl)glycerol 3-phosphate => 3-(Imidazol-4-yl)-2-oxopropyl phosphate. D-erythro-1-(Imidazol-4-yl)glycerol 3-phosphate <=> 3-(Imidazol-4-yl)-2-oxopropyl phosphate + H2O (R03457, EC 4.2.1.19). Catalysed by imidazoleglycerol-phosphate dehydratase: hisB (ACI3DN_13805).
Step 7: 3-(Imidazol-4-yl)-2-oxopropyl phosphate => L-Histidinol phosphate. L-Histidinol phosphate + 2-Oxoglutarate <=> 3-(Imidazol-4-yl)-2-oxopropyl phosphate + L-Glutamate (R03243, EC 2.6.1.9). Catalysed by histidinol-phosphate aminotransferase: hisC (ACI3DN_12345).
Step 8: L-Histidinol phosphate => L-Histidinol. Reaction R03013.
Step 9: L-Histidinol => L-Histidinal. L-Histidinol + NAD+ <=> L-Histidinal + NADH + H+ (R03012, EC 1.1.1.23). Catalysed by histidinol dehydrogenase: hisD (ACI3DN_13810).
Step 10: L-Histidinal => L-Histidine. L-Histidinal + H2O + NAD+ <=> L-Histidine + NADH + H+ (R01163, EC 1.1.1.23). Catalysed by histidinol dehydrogenase: hisD.

[Phenylalanine biosynthesis, chorismate => phenylpyruvate => phenylalanine (module M00024, partly present)]
Step 1: Chorismate <=> Prephenate (R01715, EC 5.4.99.5). Catalysed by chorismate mutase: ACI3DN_18810; chorismate mutase / prephenate dehydratase: pheA (ACI3DN_15120).
Step 2: Prephenate => Phenylpyruvate. Prephenate <=> Phenylpyruvate + H2O + CO2 (R01373, EC 4.2.1.51). Catalysed by chorismate mutase / prephenate dehydratase: pheA.
Step 3: Phenylpyruvate => L-Phenylalanine. L-Phenylalanine + 2-Oxoglutarate <=> Phenylpyruvate + L-Glutamate (R00694, EC 2.6.1.1, 2.6.1.9). Catalysed by histidinol-phosphate aminotransferase: hisC; aspartate aminotransferase: ACI3DN_12340.

[Isoleucine biosynthesis, pyruvate => 2-oxobutanoate (module M00535, partly present)]
Step 1: Pyruvate => (R)-2-Methylmalate. Reaction R07399.
Step 2: (R)-2-Methylmalate => 2-Methylmaleate. (R)-2-Methylmalate <=> 2-Methylmaleate + H2O (R03896, EC 4.2.1.35). Catalysed by 3-isopropylmalate/(R)-2-methylmalate dehydratase large subunit: leuC (ACI3DN_18685); 3-isopropylmalate/(R)-2-methylmalate dehydratase small subunit: leuD (ACI3DN_18680).
Step 3: 2-Methylmaleate => D-erythro-3-Methylmalate. 2-Methylmaleate + H2O <=> D-erythro-3-Methylmalate (R03898, EC 4.2.1.35). Catalysed by 3-isopropylmalate/(R)-2-methylmalate dehydratase large subunit: leuC; 3-isopropylmalate/(R)-2-methylmalate dehydratase small subunit: leuD.
Step 4: D-erythro-3-Methylmalate => 2-Oxobutanoate. 2-Oxobutanoate + CO2 + NADH + H+ <=> D-erythro-3-Methylmalate + NAD+ (R00994, EC 1.1.1.85). Catalysed by 3-isopropylmalate dehydrogenase: leuB (ACI3DN_15230).

[Arginine biosynthesis, ornithine => arginine (module M00844, partly present)]
Step 1: Carbamoyl phosphate + L-Ornithine => L-Citrulline. Reaction R01398.
Step 2: L-Citrulline + L-Aspartate => N-(L-Arginino)succinate. ATP + L-Citrulline + L-Aspartate <=> AMP + Diphosphate + N-(L-Arginino)succinate (R01954, EC 6.3.4.5). Catalysed by argininosuccinate synthase: ACI3DN_18300.
Step 3: N-(L-Arginino)succinate => L-Arginine + Fumarate. N-(L-Arginino)succinate <=> Fumarate + L-Arginine (R01086, EC 4.3.2.1). Catalysed by argininosuccinate lyase: argH (ACI3DN_17525).

[Further reactions]
L-Homoserine => O-Succinyl-L-homoserine. Succinyl-CoA + L-Homoserine <=> CoA + O-Succinyl-L-homoserine (R01777, EC 2.3.1.46). Catalysed by homoserine O-succinyltransferase/O-acetyltransferase: metA (ACI3DN_15395).
L-Cystathionine => L-Homocysteine. L-Cystathionine + H2O <=> L-Homocysteine + Ammonia + Pyruvate (R01286, EC 4.4.1.13). Catalysed by cysteine-S-conjugate beta-lyase: ACI3DN_07540.
N-Acetyl-L-glutamate => N-Acetyl-L-glutamate 5-phosphate. ATP + N-Acetyl-L-glutamate <=> ADP + N-Acetyl-L-glutamate 5-phosphate (R02649, EC 2.7.2.8). Catalysed by acetylglutamate kinase: argB (ACI3DN_18280).
N-Acetyl-L-glutamate 5-phosphate => N-Acetyl-L-glutamate 5-semialdehyde. N-Acetyl-L-glutamate 5-semialdehyde + Orthophosphate + NADP+ <=> N-Acetyl-L-glutamate 5-phosphate + NADPH + H+ (R03443, EC 1.2.1.38). Catalysed by N-acetyl-gamma-glutamyl-phosphate reductase: argC (ACI3DN_18295).
L-Threonine => 2-Oxobutanoate. L-Threonine <=> 2-Oxobutanoate + Ammonia (R00996, EC 4.3.1.19). Catalysed by threonine dehydratase: ilvA (ACI3DN_17195).
L-Methionine => S-Adenosyl-L-methionine. Orthophosphate + Diphosphate + S-Adenosyl-L-methionine <=> ATP + L-Methionine + H2O (R00177, EC 2.5.1.6). Catalysed by S-adenosylmethionine synthetase: metK (ACI3DN_04690).
1-(2-Carboxyphenylamino)-1-deoxy-D-ribulose 5-phosphate => Indoleglycerol phosphate. 1-(2-Carboxyphenylamino)-1-deoxy-D-ribulose 5-phosphate <=> Indoleglycerol phosphate + CO2 + H2O (R03508, EC 4.1.1.48). Catalysed by indole-3-glycerol phosphate synthase: trpC (ACI3DN_11650).
Indoleglycerol phosphate => L-Tryptophan. L-Serine + Indoleglycerol phosphate <=> L-Tryptophan + D-Glyceraldehyde 3-phosphate + H2O (R02722, EC 4.2.1.20). Catalysed by tryptophan synthase alpha chain: trpA (ACI3DN_11665).
O-Phospho-L-homoserine => L-Threonine. O-Phospho-L-homoserine + H2O <=> L-Threonine + Orthophosphate (R01466, EC 4.2.3.1). Catalysed by threonine synthase: thrC (ACI3DN_18660).
(S)-1-Pyrroline-5-carboxylate => L-Proline. L-Proline + NADP+ <=> (S)-1-Pyrroline-5-carboxylate + NADPH + H+ (R01251, EC 1.5.1.2). Catalysed by pyrroline-5-carboxylate reductase: proC (ACI3DN_08830).
3-Phosphonooxypyruvate <=> O-Phospho-L-serine. O-Phospho-L-serine + 2-Oxoglutarate <=> 3-Phosphonooxypyruvate + L-Glutamate (R04173, EC 2.6.1.52). Catalysed by phosphoserine aminotransferase: serC (ACI3DN_15215).
3-(4-Hydroxyphenyl)pyruvate => L-Tyrosine. L-Tyrosine + 2-Oxoglutarate <=> 3-(4-Hydroxyphenyl)pyruvate + L-Glutamate (R00734, EC 2.6.1.1, 2.6.1.9). Catalysed by histidinol-phosphate aminotransferase: hisC; aspartate aminotransferase: ACI3DN_12340.
L-Arogenate => L-Phenylalanine. L-Arogenate <=> L-Phenylalanine + H2O + CO2 (R00691, EC 4.2.1.51). Catalysed by chorismate mutase / prephenate dehydratase: pheA.
3-Methyl-2-oxobutanoic acid => alpha-Isopropylmalate. alpha-Isopropylmalate + CoA <=> Acetyl-CoA + 3-Methyl-2-oxobutanoic acid + H2O (R01213, EC 2.3.3.13). Catalysed by 2-isopropylmalate synthase: leuA (ACI3DN_11890).
alpha-Isopropylmalate => (2R,3S)-3-Isopropylmalate. (2R,3S)-3-Isopropylmalate <=> alpha-Isopropylmalate (R10170, EC 4.2.1.33). Catalysed by 3-isopropylmalate/(R)-2-methylmalate dehydratase large subunit: leuC; 3-isopropylmalate/(R)-2-methylmalate dehydratase small subunit: leuD.
(2R,3S)-3-Isopropylmalate => 4-Methyl-2-oxopentanoate. (2R,3S)-3-Isopropylmalate + NAD+ <=> 4-Methyl-2-oxopentanoate + CO2 + NADH + H+ (R10052, EC 1.1.1.85). Catalysed by 3-isopropylmalate dehydrogenase: leuB.
L-Aspartate <=> Oxaloacetate. L-Aspartate + 2-Oxoglutarate <=> Oxaloacetate + L-Glutamate (R00355, EC 2.6.1.1). Catalysed by aspartate aminotransferase: ACI3DN_12340.
L-Aspartate => L-Asparagine. ATP + L-Aspartate + Ammonia <=> AMP + Diphosphate + L-Asparagine (R00483, EC 6.3.1.1). Catalysed by aspartate--ammonia ligase: asnA (ACI3DN_15440).
L-Aspartate => L-Asparagine. ATP + L-Aspartate + L-Glutamine + H2O <=> AMP + Diphosphate + L-Asparagine + L-Glutamate (R00578, EC 6.3.5.4). Catalysed by asparagine synthase (glutamine-hydrolysing): asnB (ACI3DN_08605).
L-Glutamate => L-Glutamine. ATP + L-Glutamate + Ammonia <=> ADP + Orthophosphate + L-Glutamine (R00253, EC 6.3.1.2). Catalysed by glutamine synthetase: ACI3DN_00695.
L-Glutamine => L-Glutamate. 2 L-Glutamate + NADP+ <=> L-Glutamine + 2-Oxoglutarate + NADPH + H+ (R00114, EC 1.4.1.13). Catalysed by glutamate synthase (NADPH) small chain: ACI3DN_00675.
Glycine <=> L-Serine. 5,10-Methylenetetrahydrofolate + Glycine + H2O <=> Tetrahydrofolate + L-Serine (R00945, EC 2.1.2.1). Catalysed by glycine hydroxymethyltransferase: glyA (ACI3DN_07690), glyA (ACI3DN_15350).
L-Serine => Pyruvate. L-Serine <=> Pyruvate + Ammonia (R00220, EC 4.3.1.17, 4.3.1.19). Catalysed by L-serine dehydratase: sdaAB (ACI3DN_08615), sdaAA (ACI3DN_08620); threonine dehydratase: ilvA.
(S)-1-Pyrroline-5-carboxylate => L-Proline. L-Proline + NAD+ <=> (S)-1-Pyrroline-5-carboxylate + NADH + H+ (R01248, EC 1.5.1.2). Catalysed by pyrroline-5-carboxylate reductase: proC.
O-Phospho-L-serine => L-Cysteine. O-Phospho-L-serine + Hydrogen sulfide <=> L-Cysteine + Orthophosphate (R07274, EC 2.5.1.47). Catalysed by cysteine synthase: cysK.
L-Histidinol => L-Histidine. L-Histidinol + 2 NAD+ + H2O <=> L-Histidine + 2 NADH + 2 H+ (R01158, EC 1.1.1.23). Catalysed by histidinol dehydrogenase: hisD.
L-Leucine <=> 4-Methyl-2-oxopentanoate. L-Leucine + 2-Oxoglutarate <=> 4-Methyl-2-oxopentanoate + L-Glutamate (R01090, EC 2.6.1.42). Catalysed by branched-chain amino acid aminotransferase: ACI3DN_12245.

[Modules complete in this genome]
Lysine biosynthesis, DAP aminotransferase pathway, aspartate => lysine (M00527)
Valine/isoleucine biosynthesis, pyruvate => valine / 2-oxobutanoate => isoleucine (M00019)
Cysteine biosynthesis, serine => cysteine (M00021)
Ornithine biosynthesis, glutamate => ornithine (M00028)
Formaldehyde assimilation, ribulose monophosphate pathway (M00345)
Glycolysis, core module involving three-carbon compounds (M00002)
Pentose phosphate pathway, non-oxidative phase, fructose-6P => ribose-5P (M00007)
Isoleucine biosynthesis, threonine => 2-oxobutanoate => isoleucine (M00570)
Leucine biosynthesis, 2-oxoisovalerate => 2-oxoisocaproate (M00432)
